A KEGG organism pathway
Organism: Bacillus megaterium WSH-002 (Prokaryotes > Bacteria > Bacilli > Priestia) (part 1 of 8)
Derived from the reference map by orthology, which does not show that the pathway is active here.

## Reaction sequence 1
(1) Acetyl-[acyl-carrier protein] + Malonyl-[acyl-carrier protein] <=> Acetoacetyl-[acp]. Acetyl-[acyl-carrier protein] + Malonyl-[acyl-carrier protein] <=> Acetoacetyl-[acp] + CO2 + Acyl-carrier protein (R04355, EC 2.3.1.179). Catalysed by 3-oxoacyl-[acyl-carrier-protein] synthase II: fabF (BMWSH_4558).
(2) Acetoacetyl-[acp] <=> (3R)-3-Hydroxybutanoyl-[acyl-carrier protein]. (3R)-3-Hydroxybutanoyl-[acyl-carrier protein] + NADP+ <=> Acetoacetyl-[acp] + NADPH + H+ (R04533, EC 1.1.1.100). Catalysed by 3-oxoacyl-[acyl-carrier protein] reductase: BMWSH_1005, BMWSH_1100, yusR (BMWSH_1717), BMWSH_2494, BMWSH_3059, BMWSH_3259, BMWSH_3555, BMWSH_3921, fabG (BMWSH_4619).
(3) (3R)-3-Hydroxybutanoyl-[acyl-carrier protein] <=> But-2-enoyl-[acyl-carrier protein]. (3R)-3-Hydroxybutanoyl-[acyl-carrier protein] <=> But-2-enoyl-[acyl-carrier protein] + H2O (R04428, EC 4.2.1.59). Catalysed by 3-hydroxyacyl-[acyl-carrier-protein] dehydratase: BMWSH_0141, fabZ (BMWSH_2763).
(4) But-2-enoyl-[acyl-carrier protein] <=> Butyryl-[acp]. Butyryl-[acp] + NAD+ <=> But-2-enoyl-[acyl-carrier protein] + NADH + H+ (R04429, EC 1.3.1.9). Catalysed by enoyl-[acyl-carrier protein] reductase I: fabI (BMWSH_1841). Alternatively: Butyryl-[acp] + NADP+ <=> But-2-enoyl-[acyl-carrier protein] + NADPH + H+ (R04430, EC 1.3.1.10, 1.3.1.104). Catalysed by enoyl-[acyl-carrier protein] reductase I: fabI; enoyl-[acyl-carrier protein] reductase III: fabL (BMWSH_4822).
(5) Butyryl-[acp] + Malonyl-[acyl-carrier protein] <=> 3-Oxohexanoyl-[acp]. Butyryl-[acp] + Malonyl-[acyl-carrier protein] <=> 3-Oxohexanoyl-[acp] + CO2 + Acyl-carrier protein (R04952, EC 2.3.1.179). Catalysed by 3-oxoacyl-[acyl-carrier-protein] synthase II: fabF.
(6) 3-Oxohexanoyl-[acp] <=> (3R)-3-Hydroxyhexanoyl-[acyl-carrier protein]. (3R)-3-Hydroxyhexanoyl-[acyl-carrier protein] + NADP+ <=> 3-Oxohexanoyl-[acp] + NADPH + H+ (R04953, EC 1.1.1.100). Catalysed by 3-oxoacyl-[acyl-carrier protein] reductase: BMWSH_1005, BMWSH_1100, yusR, BMWSH_2494, BMWSH_3059, BMWSH_3259, BMWSH_3555, BMWSH_3921, fabG.
(7) (3R)-3-Hydroxyhexanoyl-[acyl-carrier protein] <=> trans-Hex-2-enoyl-[acp]. (3R)-3-Hydroxyhexanoyl-[acyl-carrier protein] <=> trans-Hex-2-enoyl-[acp] + H2O (R04954, EC 4.2.1.59). Catalysed by 3-hydroxyacyl-[acyl-carrier-protein] dehydratase: BMWSH_0141, fabZ.
(8) trans-Hex-2-enoyl-[acp] <=> Hexanoyl-[acp]. Hexanoyl-[acp] + NAD+ <=> trans-Hex-2-enoyl-[acp] + NADH + H+ (R04955, EC 1.3.1.9). Catalysed by enoyl-[acyl-carrier protein] reductase I: fabI. Alternatively: Hexanoyl-[acp] + NADP+ <=> trans-Hex-2-enoyl-[acp] + NADPH + H+ (R04956, EC 1.3.1.10, 1.3.1.104). Catalysed by enoyl-[acyl-carrier protein] reductase I: fabI; enoyl-[acyl-carrier protein] reductase III: fabL.
(9) Hexanoyl-[acp] + Malonyl-[acyl-carrier protein] <=> 3-Oxooctanoyl-[acp]. Hexanoyl-[acp] + Malonyl-[acyl-carrier protein] <=> 3-Oxooctanoyl-[acp] + CO2 + Acyl-carrier protein (R04957, EC 2.3.1.179). Catalysed by 3-oxoacyl-[acyl-carrier-protein] synthase II: fabF.
(10) 3-Oxooctanoyl-[acp] <=> (3R)-3-Hydroxyoctanoyl-[acyl-carrier protein]. (3R)-3-Hydroxyoctanoyl-[acyl-carrier protein] + NADP+ <=> 3-Oxooctanoyl-[acp] + NADPH + H+ (R04536, EC 1.1.1.100). Catalysed by 3-oxoacyl-[acyl-carrier protein] reductase: BMWSH_1005, BMWSH_1100, yusR, BMWSH_2494, BMWSH_3059, BMWSH_3259, BMWSH_3555, BMWSH_3921, fabG.
(11) (3R)-3-Hydroxyoctanoyl-[acyl-carrier protein] <=> trans-Oct-2-enoyl-[acp]. (3R)-3-Hydroxyoctanoyl-[acyl-carrier protein] <=> trans-Oct-2-enoyl-[acp] + H2O (R04537, EC 4.2.1.59). Catalysed by 3-hydroxyacyl-[acyl-carrier-protein] dehydratase: BMWSH_0141, fabZ.
(12) trans-Oct-2-enoyl-[acp] <=> Octanoyl-[acp]. Octanoyl-[acp] + NAD+ <=> trans-Oct-2-enoyl-[acp] + NADH + H+ (R04958, EC 1.3.1.9). Catalysed by enoyl-[acyl-carrier protein] reductase I: fabI. Alternatively: Octanoyl-[acp] + NADP+ <=> trans-Oct-2-enoyl-[acp] + NADPH + H+ (R04959, EC 1.3.1.10, 1.3.1.104). Catalysed by enoyl-[acyl-carrier protein] reductase I: fabI; enoyl-[acyl-carrier protein] reductase III: fabL.
(13) Octanoyl-[acp] + Malonyl-[acyl-carrier protein] <=> 3-Oxodecanoyl-[acp]. Octanoyl-[acp] + Malonyl-[acyl-carrier protein] <=> 3-Oxodecanoyl-[acp] + CO2 + Acyl-carrier protein (R04960, EC 2.3.1.179). Catalysed by 3-oxoacyl-[acyl-carrier-protein] synthase II: fabF.
(14) 3-Oxodecanoyl-[acp] <=> (3R)-3-Hydroxydecanoyl-[acyl-carrier protein]. (3R)-3-Hydroxydecanoyl-[acyl-carrier protein] + NADP+ <=> 3-Oxodecanoyl-[acp] + NADPH (R04534, EC 1.1.1.100). Catalysed by 3-oxoacyl-[acyl-carrier protein] reductase: BMWSH_1005, BMWSH_1100, yusR, BMWSH_2494, BMWSH_3059, BMWSH_3259, BMWSH_3555, BMWSH_3921, fabG.
(15) (3R)-3-Hydroxydecanoyl-[acyl-carrier protein] <=> trans-Dec-2-enoyl-[acp]. (3R)-3-Hydroxydecanoyl-[acyl-carrier protein] <=> trans-Dec-2-enoyl-[acp] + H2O (R04535, EC 4.2.1.59). Catalysed by 3-hydroxyacyl-[acyl-carrier-protein] dehydratase: BMWSH_0141, fabZ.
(16) trans-Dec-2-enoyl-[acp] <=> Decanoyl-[acp]. Decanoyl-[acp] + NAD+ <=> trans-Dec-2-enoyl-[acp] + NADH + H+ (R04961, EC 1.3.1.9). Catalysed by enoyl-[acyl-carrier protein] reductase I: fabI. Alternatively: Decanoyl-[acp] + NADP+ <=> trans-Dec-2-enoyl-[acp] + NADPH + H+ (R04962, EC 1.3.1.10, 1.3.1.104). Catalysed by enoyl-[acyl-carrier protein] reductase I: fabI; enoyl-[acyl-carrier protein] reductase III: fabL.
(17) Decanoyl-[acp] + Malonyl-[acyl-carrier protein] <=> 3-Oxododecanoyl-[acp]. Decanoyl-[acp] + Malonyl-[acyl-carrier protein] <=> 3-Oxododecanoyl-[acp] + CO2 + Acyl-carrier protein (R04963, EC 2.3.1.179). Catalysed by 3-oxoacyl-[acyl-carrier-protein] synthase II: fabF.
(18) 3-Oxododecanoyl-[acp] <=> (3R)-3-Hydroxydodecanoyl-[acyl-carrier protein]. (3R)-3-Hydroxydodecanoyl-[acyl-carrier protein] + NADP+ <=> 3-Oxododecanoyl-[acp] + NADPH + H+ (R04964, EC 1.1.1.100). Catalysed by 3-oxoacyl-[acyl-carrier protein] reductase: BMWSH_1005, BMWSH_1100, yusR, BMWSH_2494, BMWSH_3059, BMWSH_3259, BMWSH_3555, BMWSH_3921, fabG.
(19) (3R)-3-Hydroxydodecanoyl-[acyl-carrier protein] <=> trans-Dodec-2-enoyl-[acp]. (3R)-3-Hydroxydodecanoyl-[acyl-carrier protein] <=> trans-Dodec-2-enoyl-[acp] + H2O (R04965, EC 4.2.1.59). Catalysed by 3-hydroxyacyl-[acyl-carrier-protein] dehydratase: BMWSH_0141, fabZ.
(20) trans-Dodec-2-enoyl-[acp] <=> Dodecanoyl-[acyl-carrier protein]. Dodecanoyl-[acyl-carrier protein] + NAD+ <=> trans-Dodec-2-enoyl-[acp] + NADH + H+ (R04724, EC 1.3.1.9). Catalysed by enoyl-[acyl-carrier protein] reductase I: fabI. Alternatively: Dodecanoyl-[acyl-carrier protein] + NADP+ <=> trans-Dodec-2-enoyl-[acp] + NADPH + H+ (R04725, EC 1.3.1.10, 1.3.1.104). Catalysed by enoyl-[acyl-carrier protein] reductase I: fabI; enoyl-[acyl-carrier protein] reductase III: fabL.
(21) Dodecanoyl-[acyl-carrier protein] + Malonyl-[acyl-carrier protein] <=> 3-Oxotetradecanoyl-[acp]. Dodecanoyl-[acyl-carrier protein] + Malonyl-[acyl-carrier protein] <=> 3-Oxotetradecanoyl-[acp] + CO2 + Acyl-carrier protein (R04726, EC 2.3.1.179). Catalysed by 3-oxoacyl-[acyl-carrier-protein] synthase II: fabF.
(22) 3-Oxotetradecanoyl-[acp] <=> (3R)-3-Hydroxytetradecanoyl-[acyl-carrier protein]. (3R)-3-Hydroxytetradecanoyl-[acyl-carrier protein] + NADP+ <=> 3-Oxotetradecanoyl-[acp] + NADPH + H+ (R04566, EC 1.1.1.100). Catalysed by 3-oxoacyl-[acyl-carrier protein] reductase: BMWSH_1005, BMWSH_1100, yusR, BMWSH_2494, BMWSH_3059, BMWSH_3259, BMWSH_3555, BMWSH_3921, fabG.
(23) (3R)-3-Hydroxytetradecanoyl-[acyl-carrier protein] <=> trans-Tetradec-2-enoyl-[acp]. (3R)-3-Hydroxytetradecanoyl-[acyl-carrier protein] <=> trans-Tetradec-2-enoyl-[acp] + H2O (R04568, EC 4.2.1.59). Catalysed by 3-hydroxyacyl-[acyl-carrier-protein] dehydratase: BMWSH_0141, fabZ.
(24) trans-Tetradec-2-enoyl-[acp] <=> Tetradecanoyl-[acp]. Tetradecanoyl-[acp] + NAD+ <=> trans-Tetradec-2-enoyl-[acp] + NADH + H+ (R04966, EC 1.3.1.9). Catalysed by enoyl-[acyl-carrier protein] reductase I: fabI. Alternatively: Tetradecanoyl-[acp] + NADP+ <=> trans-Tetradec-2-enoyl-[acp] + NADPH + H+ (R04967, EC 1.3.1.10, 1.3.1.104). Catalysed by enoyl-[acyl-carrier protein] reductase I: fabI; enoyl-[acyl-carrier protein] reductase III: fabL.
(25) Tetradecanoyl-[acp] + Malonyl-[acyl-carrier protein] <=> 3-Oxohexadecanoyl-[acp]. Tetradecanoyl-[acp] + Malonyl-[acyl-carrier protein] <=> 3-Oxohexadecanoyl-[acp] + CO2 + Acyl-carrier protein (R04968, EC 2.3.1.179). Catalysed by 3-oxoacyl-[acyl-carrier-protein] synthase II: fabF.
(26) 3-Oxohexadecanoyl-[acp] <=> (3R)-3-Hydroxypalmitoyl-[acyl-carrier protein]. (3R)-3-Hydroxypalmitoyl-[acyl-carrier protein] + NADP+ <=> 3-Oxohexadecanoyl-[acp] + NADPH + H+ (R04543, EC 1.1.1.100). Catalysed by 3-oxoacyl-[acyl-carrier protein] reductase: BMWSH_1005, BMWSH_1100, yusR, BMWSH_2494, BMWSH_3059, BMWSH_3259, BMWSH_3555, BMWSH_3921, fabG.
(27) (3R)-3-Hydroxypalmitoyl-[acyl-carrier protein] <=> trans-Hexadec-2-enoyl-[acp]. (3R)-3-Hydroxypalmitoyl-[acyl-carrier protein] <=> trans-Hexadec-2-enoyl-[acp] + H2O (R04544, EC 4.2.1.59). Catalysed by 3-hydroxyacyl-[acyl-carrier-protein] dehydratase: BMWSH_0141, fabZ.
(28) trans-Hexadec-2-enoyl-[acp] <=> Hexadecanoyl-[acp]. Hexadecanoyl-[acp] + NAD+ <=> trans-Hexadec-2-enoyl-[acp] + NADH + H+ (R04969, EC 1.3.1.9). Catalysed by enoyl-[acyl-carrier protein] reductase I: fabI. Alternatively: Hexadecanoyl-[acp] + NADP+ <=> trans-Hexadec-2-enoyl-[acp] + NADPH + H+ (R04970, EC 1.3.1.10, 1.3.1.104). Catalysed by enoyl-[acyl-carrier protein] reductase I: fabI; enoyl-[acyl-carrier protein] reductase III: fabL.

## Reaction sequence 2 (genes listed for only part of it)
(1) Palmitoyl-CoA <=> trans-Hexadec-2-enoyl-CoA. Palmitoyl-CoA + FAD <=> trans-Hexadec-2-enoyl-CoA + FADH2 (R01279, EC 1.3.8.7). Catalysed by acyl-CoA dehydrogenase: BMWSH_2881.
(2) trans-Hexadec-2-enoyl-CoA <=> (S)-3-Hydroxyhexadecanoyl-CoA. (S)-3-Hydroxyhexadecanoyl-CoA <=> trans-Hexadec-2-enoyl-CoA + H2O (R04738, EC 4.2.1.17). Catalysed by enoyl-CoA hydratase: phaB (BMWSH_0519).
(3) (S)-3-Hydroxyhexadecanoyl-CoA <=> 3-Oxopalmitoyl-CoA. (S)-3-Hydroxyhexadecanoyl-CoA + NAD+ <=> 3-Oxopalmitoyl-CoA + NADH + H+ (R04737, EC 1.1.1.35). Catalysed by 3-hydroxyacyl-CoA dehydrogenase: BMWSH_0267.
(4) 3-Oxopalmitoyl-CoA <=> Tetradecanoyl-CoA + Acetyl-CoA. Tetradecanoyl-CoA + Acetyl-CoA <=> CoA + 3-Oxopalmitoyl-CoA (R03991, EC 2.3.1.16). Catalysed by acetyl-CoA acyltransferase: acaB (BMWSH_0268).
(5) Tetradecanoyl-CoA <=> trans-Tetradec-2-enoyl-CoA. Tetradecanoyl-CoA + FAD <=> trans-Tetradec-2-enoyl-CoA + FADH2 (R03990, EC 1.3.8.7). Catalysed by acyl-CoA dehydrogenase: BMWSH_2881.
(6) trans-Tetradec-2-enoyl-CoA <=> (S)-3-Hydroxytetradecanoyl-CoA. (S)-3-Hydroxytetradecanoyl-CoA <=> trans-Tetradec-2-enoyl-CoA + H2O (R04740, EC 4.2.1.17). Catalysed by enoyl-CoA hydratase: phaB.
(7) (S)-3-Hydroxytetradecanoyl-CoA <=> 3-Oxotetradecanoyl-CoA. (S)-3-Hydroxytetradecanoyl-CoA + NAD+ <=> 3-Oxotetradecanoyl-CoA + NADH (R04739, EC 1.1.1.35). Catalysed by 3-hydroxyacyl-CoA dehydrogenase: BMWSH_0267.
(8) 3-Oxotetradecanoyl-CoA <=> Lauroyl-CoA + Acetyl-CoA. Lauroyl-CoA + Acetyl-CoA <=> CoA + 3-Oxotetradecanoyl-CoA (R03858, EC 2.3.1.16). Catalysed by acetyl-CoA acyltransferase: acaB.
(9) Lauroyl-CoA <=> 2-trans-Dodecenoyl-CoA. Lauroyl-CoA + FAD <=> 2-trans-Dodecenoyl-CoA + FADH2 (R03857, EC 1.3.8.7). Catalysed by acyl-CoA dehydrogenase: BMWSH_2881.
(10) 2-trans-Dodecenoyl-CoA <=> (S)-3-Hydroxydodecanoyl-CoA. (S)-3-Hydroxydodecanoyl-CoA <=> 2-trans-Dodecenoyl-CoA + H2O (R04170, EC 4.2.1.17). Catalysed by enoyl-CoA hydratase: phaB.
(11) (S)-3-Hydroxydodecanoyl-CoA <=> 3-Oxododecanoyl-CoA. (S)-3-Hydroxydodecanoyl-CoA + NAD+ <=> 3-Oxododecanoyl-CoA + NADH + H+ (R04741, EC 1.1.1.35). Catalysed by 3-hydroxyacyl-CoA dehydrogenase: BMWSH_0267.
(12) 3-Oxododecanoyl-CoA <=> Decanoyl-CoA + Acetyl-CoA. Decanoyl-CoA + Acetyl-CoA <=> CoA + 3-Oxododecanoyl-CoA (R04742, EC 2.3.1.16). Catalysed by acetyl-CoA acyltransferase: acaB.
(13) Decanoyl-CoA <=> trans-Dec-2-enoyl-CoA. Decanoyl-CoA + FAD <=> trans-Dec-2-enoyl-CoA + FADH2 (R04754, EC 1.3.8.7). Catalysed by acyl-CoA dehydrogenase: BMWSH_2881.
(14) trans-Dec-2-enoyl-CoA <=> (S)-Hydroxydecanoyl-CoA. (S)-Hydroxydecanoyl-CoA <=> trans-Dec-2-enoyl-CoA + H2O (R04744, EC 4.2.1.17). Catalysed by enoyl-CoA hydratase: phaB.
(15) (S)-Hydroxydecanoyl-CoA <=> 3-Oxodecanoyl-CoA. (S)-Hydroxydecanoyl-CoA + NAD+ <=> 3-Oxodecanoyl-CoA + NADH + H+ (R04743, EC 1.1.1.35). Catalysed by 3-hydroxyacyl-CoA dehydrogenase: BMWSH_0267.
(16) 3-Oxodecanoyl-CoA <=> Octanoyl-CoA + Acetyl-CoA. Octanoyl-CoA + Acetyl-CoA <=> CoA + 3-Oxodecanoyl-CoA (R03778, EC 2.3.1.16). Catalysed by acetyl-CoA acyltransferase: acaB.
(17) Octanoyl-CoA <=> trans-Oct-2-enoyl-CoA. Octanoyl-CoA + FAD <=> trans-Oct-2-enoyl-CoA + FADH2 (R03777, EC 1.3.8.7). Catalysed by acyl-CoA dehydrogenase: BMWSH_2881.
(18) trans-Oct-2-enoyl-CoA <=> (S)-3-Hydroxyoctanoyl-CoA. (S)-3-Hydroxyoctanoyl-CoA <=> trans-Oct-2-enoyl-CoA + H2O (R04746, EC 4.2.1.17). Catalysed by enoyl-CoA hydratase: phaB.
(19) (S)-3-Hydroxyoctanoyl-CoA <=> 3-Oxooctanoyl-CoA. (S)-3-Hydroxyoctanoyl-CoA + NAD+ <=> 3-Oxooctanoyl-CoA + NADH + H+ (R04745, EC 1.1.1.35). Catalysed by 3-hydroxyacyl-CoA dehydrogenase: BMWSH_0267.
(20) 3-Oxooctanoyl-CoA <=> Hexanoyl-CoA + Acetyl-CoA. Hexanoyl-CoA + Acetyl-CoA <=> CoA + 3-Oxooctanoyl-CoA (R04747, EC 2.3.1.16). Catalysed by acetyl-CoA acyltransferase: acaB.
(21) Hexanoyl-CoA <=> trans-Hex-2-enoyl-CoA. Hexanoyl-CoA + FAD <=> trans-Hex-2-enoyl-CoA + FADH2 (R04751, EC 1.3.8.7). Catalysed by acyl-CoA dehydrogenase: BMWSH_2881.
(22) trans-Hex-2-enoyl-CoA <=> (S)-Hydroxyhexanoyl-CoA. Reaction R04749. No gene is listed for this step.
(23) (S)-Hydroxyhexanoyl-CoA <=> 3-Oxohexanoyl-CoA. (S)-Hydroxyhexanoyl-CoA + NAD+ <=> 3-Oxohexanoyl-CoA + NADH + H+ (R04748, EC 1.1.1.35). Catalysed by 3-hydroxyacyl-CoA dehydrogenase: BMWSH_0267.
(24) 3-Oxohexanoyl-CoA <=> Butanoyl-CoA + Acetyl-CoA. Acetyl-CoA + Butanoyl-CoA <=> CoA + 3-Oxohexanoyl-CoA (R01177, EC 2.3.1.16, 2.3.1.9). Catalysed by acetyl-CoA C-acetyltransferase: mmgA (BMWSH_0096), BMWSH_0825, BMWSH_2711, paaJ (BMWSH_2863); acetyl-CoA acyltransferase: acaB.
(25) Butanoyl-CoA <=> Crotonoyl-CoA. Butanoyl-CoA + FAD <=> FADH2 + Crotonoyl-CoA (R01175, EC 1.3.8.7). Catalysed by acyl-CoA dehydrogenase: BMWSH_2881.
(26) Crotonoyl-CoA <=> (S)-3-Hydroxybutanoyl-CoA. (S)-3-Hydroxybutanoyl-CoA <=> Crotonoyl-CoA + H2O (R03026, EC 4.2.1.150, 4.2.1.17). Catalysed by short-chain-enoyl-CoA hydratase: BMWSH_2876; enoyl-CoA hydratase: phaB.
(27) (S)-3-Hydroxybutanoyl-CoA <=> Acetoacetyl-CoA. (S)-3-Hydroxybutanoyl-CoA + NAD+ <=> Acetoacetyl-CoA + NADH + H+ (R01975, EC 1.1.1.35). Catalysed by 3-hydroxyacyl-CoA dehydrogenase: BMWSH_0267.
(28) Acetoacetyl-CoA <=> Acetyl-CoA. 2 Acetyl-CoA <=> CoA + Acetoacetyl-CoA (R00238, EC 2.3.1.16, 2.3.1.9). Catalysed by acetyl-CoA C-acetyltransferase: mmgA, BMWSH_0825, BMWSH_2711, paaJ; acetyl-CoA acyltransferase: acaB.

## Reaction sequence 3
(1) Acetyl-CoA + Oxaloacetate <=> Citrate. Citrate + CoA <=> Acetyl-CoA + H2O + Oxaloacetate (R00351, EC 2.3.3.1, 2.3.3.5). Catalysed by citrate synthase: citZ (BMWSH_0481), citA (BMWSH_2122).
(2) Citrate <=> Isocitrate. Citrate <=> cis-Aconitate + H2O (R01325, EC 4.2.1.3). Catalysed by aconitate hydratase: citB (BMWSH_2649). Then: Isocitrate <=> cis-Aconitate + H2O (R01900, EC 4.2.1.3). Catalysed by aconitate hydratase: citB. Alternatively: Citrate <=> Isocitrate (R01324, EC 4.2.1.3). Catalysed by aconitate hydratase: citB.
(3) Isocitrate <=> 2-Oxoglutarate. Isocitrate + NADP+ <=> Oxalosuccinate + NADPH + H+ (R01899, EC 1.1.1.42). Catalysed by isocitrate dehydrogenase: icd (BMWSH_0482). Then: Oxalosuccinate <=> 2-Oxoglutarate + CO2 (R00268, EC 1.1.1.42). Catalysed by isocitrate dehydrogenase: icd. Alternatively: Isocitrate + NADP+ <=> 2-Oxoglutarate + CO2 + NADPH + H+ (R00267, EC 1.1.1.42). Catalysed by isocitrate dehydrogenase: icd.
(4) 2-Oxoglutarate + Enzyme N6-(lipoyl)lysine => [Dihydrolipoyllysine-residue succinyltransferase] S-succinyldihydrolipoyllysine. 2-Oxoglutarate + Thiamin diphosphate <=> 3-Carboxy-1-hydroxypropyl-ThPP + CO2 (R00621, EC 1.2.4.2). Catalysed by 2-oxoglutarate dehydrogenase E1 component: sucA (BMWSH_2278). Then: 3-Carboxy-1-hydroxypropyl-ThPP + Enzyme N6-(lipoyl)lysine <=> [Dihydrolipoyllysine-residue succinyltransferase] S-succinyldihydrolipoyllysine + Thiamin diphosphate (R03316, EC 1.2.4.2). Catalysed by 2-oxoglutarate dehydrogenase E1 component: sucA. Alternatively: 2-Oxoglutarate + Enzyme N6-(lipoyl)lysine <=> [Dihydrolipoyllysine-residue succinyltransferase] S-succinyldihydrolipoyllysine + CO2 (R01700, EC 1.2.4.2). Catalysed by 2-oxoglutarate dehydrogenase E1 component: sucA.
(5) [Dihydrolipoyllysine-residue succinyltransferase] S-succinyldihydrolipoyllysine => Succinyl-CoA + Enzyme N6-(dihydrolipoyl)lysine. Succinyl-CoA + Enzyme N6-(dihydrolipoyl)lysine <=> CoA + [Dihydrolipoyllysine-residue succinyltransferase] S-succinyldihydrolipoyllysine (R02570, EC 2.3.1.61). Catalysed by 2-oxoglutarate dehydrogenase E2 component (dihydrolipoamide succinyltransferase): odhB (BMWSH_2279).
(6) Enzyme N6-(dihydrolipoyl)lysine <=> Enzyme N6-(lipoyl)lysine. Enzyme N6-(dihydrolipoyl)lysine + NAD+ <=> Enzyme N6-(lipoyl)lysine + NADH + H+ (R07618, EC 1.8.1.4). Catalysed by dihydrolipoyl dehydrogenase: lpdV (BMWSH_0795), acoL (BMWSH_3375), pdhD (BMWSH_3881).
* Alternative to steps 4-5: 2-Oxoglutarate <=> Succinyl-CoA. 2 Reduced ferredoxin + Succinyl-CoA + CO2 + 2 H+ <=> 2 Oxidized ferredoxin + 2-Oxoglutarate + CoA (R01197, EC 1.2.7.11, 1.2.7.3). Catalysed by 2-oxoglutarate/2-oxoacid ferredoxin oxidoreductase subunit alpha: BMWSH_1114; 2-oxoglutarate/2-oxoacid ferredoxin oxidoreductase subunit beta: BMWSH_1115.
(7) Succinyl-CoA <=> Succinate. ATP + Succinate + CoA <=> ADP + Orthophosphate + Succinyl-CoA (R00405, EC 6.2.1.5). Catalysed by succinyl-CoA synthetase alpha subunit: sucD (BMWSH_1022); succinyl-CoA synthetase beta subunit: sucC (BMWSH_1021). Alternatively: Succinyl-CoA + Acetate <=> Acetyl-CoA + Succinate (R10343, EC 2.8.3.18). Catalysed by succinyl-CoA:acetate CoA-transferase: BMWSH_2492.
(8) Succinate <=> Fumarate. Quinone + Succinate <=> Hydroquinone + Fumarate (R02164, EC 1.3.5.1). Catalysed by succinate dehydrogenase flavoprotein subunit: sdhA (BMWSH_0527); succinate dehydrogenase iron-sulfur subunit: sdhB (BMWSH_0528); succinate dehydrogenase cytochrome b subunit: sdhC (BMWSH_0526).
(9) Fumarate <=> (S)-Malate. (S)-Malate <=> Fumarate + H2O (R01082, EC 4.2.1.2). Catalysed by fumarate hydratase, class I: BMWSH_4840; fumarate hydratase, class II: fumC (BMWSH_2921).
(10) (S)-Malate <=> Oxaloacetate. (S)-Malate + NAD+ <=> Oxaloacetate + NADH + H+ (R00342, EC 1.1.1.37). Catalysed by malate dehydrogenase: mdh (BMWSH_0483). Alternatively: (S)-Malate + Quinone <=> Oxaloacetate + Hydroquinone (R00361, EC 1.1.5.4). Catalysed by malate dehydrogenase (quinone): BMWSH_2347, mqo (BMWSH_2466).

## Reaction sequence 4 (genes listed for only part of it)
(1) GTP <=> Formamidopyrimidine nucleoside triphosphate. GTP + H2O <=> Formamidopyrimidine nucleoside triphosphate (R00428, EC 3.5.4.16). Catalysed by GTP cyclohydrolase IA: BMWSH_0900, folE (BMWSH_4149).
(2) Formamidopyrimidine nucleoside triphosphate <=> 2,5-Diaminopyrimidine nucleoside triphosphate. Formamidopyrimidine nucleoside triphosphate + H2O <=> 2,5-Diaminopyrimidine nucleoside triphosphate + Formate (R05046, EC 3.5.4.16). Catalysed by GTP cyclohydrolase IA: BMWSH_0900, folE.
(3) 2,5-Diaminopyrimidine nucleoside triphosphate <=> 2,5-Diamino-6-(5'-triphosphoryl-3',4'-trihydroxy-2'-oxopentyl)-amino-4-oxopyrimidine (R05048, EC 3.5.4.16). Catalysed by GTP cyclohydrolase IA: BMWSH_0900, folE.
(4) 2,5-Diamino-6-(5'-triphosphoryl-3',4'-trihydroxy-2'-oxopentyl)-amino-4-oxopyrimidine <=> 7,8-Dihydroneopterin 3'-triphosphate. 7,8-Dihydroneopterin 3'-triphosphate + H2O <=> 2,5-Diamino-6-(5'-triphosphoryl-3',4'-trihydroxy-2'-oxopentyl)-amino-4-oxopyrimidine (R04639, EC 3.5.4.16). Catalysed by GTP cyclohydrolase IA: BMWSH_0900, folE.
(5) 7,8-Dihydroneopterin 3'-triphosphate <=> Dihydroneopterin phosphate. Reaction R04638. No gene is listed for this step.
(6) Dihydroneopterin phosphate <=> 7,8-Dihydroneopterin. Reaction R04621. No gene is listed for this step.
* Alternative to steps 5-6: 7,8-Dihydroneopterin 3'-triphosphate <=> 7,8-Dihydroneopterin. 7,8-Dihydroneopterin 3'-triphosphate + 3 H2O <=> 7,8-Dihydroneopterin + 3 Orthophosphate (R04620, EC 3.1.3.1). Catalysed by alkaline phosphatase: phoB (BMWSH_4018); alkaline phosphatase D: phoD (BMWSH_0183).
(7) 7,8-Dihydroneopterin <=> 6-(Hydroxymethyl)-7,8-dihydropterin. 7,8-Dihydroneopterin <=> Glycolaldehyde + 6-(Hydroxymethyl)-7,8-dihydropterin (R03504, EC 4.1.2.25). Catalysed by 7,8-dihydroneopterin aldolase/epimerase/oxygenase: folB (BMWSH_5133).
(8) 6-(Hydroxymethyl)-7,8-dihydropterin <=> 6-Hydroxymethyl-7,8-dihydropterin diphosphate. ATP + 6-(Hydroxymethyl)-7,8-dihydropterin <=> AMP + 6-Hydroxymethyl-7,8-dihydropterin diphosphate (R03503, EC 2.7.6.3). Catalysed by 2-amino-4-hydroxy-6-hydroxymethyldihydropteridine diphosphokinase: folK (BMWSH_5132).
(9) From the product of step 7: 6-(Hydroxymethyl)-7,8-dihydropterin <=> Dihydropteroate. 6-(Hydroxymethyl)-7,8-dihydropterin + 4-Aminobenzoate <=> Dihydropteroate + H2O (R03066, EC 2.5.1.15). Catalysed by dihydropteroate synthase: folP (BMWSH_4423).
(10) From the product of step 8: 6-Hydroxymethyl-7,8-dihydropterin diphosphate <=> Dihydropteroate. 6-Hydroxymethyl-7,8-dihydropterin diphosphate + 4-Aminobenzoate <=> Diphosphate + Dihydropteroate (R03067, EC 2.5.1.15). Catalysed by dihydropteroate synthase: folP.
(11) Dihydropteroate <=> Dihydrofolate. ATP + Dihydropteroate + L-Glutamate <=> ADP + Orthophosphate + Dihydrofolate (R02237, EC 6.3.2.12, 6.3.2.17). Catalysed by dihydrofolate synthase / folylpolyglutamate synthase: folC (BMWSH_0575).
(12) Dihydrofolate <=> Tetrahydrofolate. Tetrahydrofolate + NAD+ <=> Dihydrofolate + NADH + H+ (R00936, EC 1.5.1.3). Catalysed by dihydrofolate reductase: dfrA (BMWSH_1166). Alternatively: Tetrahydrofolate + NADP+ <=> Dihydrofolate + NADPH + H+ (R00939, EC 1.5.1.3). Catalysed by dihydrofolate reductase: dfrA.

## Reaction sequence 5
(1) beta-D-Glucose 6-phosphate <=> D-Glucono-1,5-lactone 6-phosphate. beta-D-Glucose 6-phosphate + NADP+ <=> D-Glucono-1,5-lactone 6-phosphate + NADPH + H+ (R02736, EC 1.1.1.363, 1.1.1.49). Catalysed by glucose-6-phosphate 1-dehydrogenase: BMWSH_0069, BMWSH_1922, BMWSH_3324, zwf (BMWSH_3693). Alternatively: beta-D-Glucose 6-phosphate + NAD+ <=> D-Glucono-1,5-lactone 6-phosphate + NADH + H+ (R10907, EC 1.1.1.363). Catalysed by glucose-6-phosphate 1-dehydrogenase: BMWSH_0069, BMWSH_1922, BMWSH_3324, zwf.
(2) D-Glucono-1,5-lactone 6-phosphate <=> 6-Phospho-D-gluconate. D-Glucono-1,5-lactone 6-phosphate + H2O <=> 6-Phospho-D-gluconate (R02035, EC 3.1.1.31). Catalysed by 6-phosphogluconolactonase: BMWSH_4926.
(3) 6-Phospho-D-gluconate <=> D-Ribulose 5-phosphate. 6-Phospho-D-gluconate + NADP+ <=> D-Ribulose 5-phosphate + CO2 + NADPH + H+ (R01528, EC 1.1.1.44). Catalysed by 6-phosphogluconate dehydrogenase: yqjI (BMWSH_0068), BMWSH_1924, BMWSH_3893, gnd (BMWSH_4499). Alternatively: 6-Phospho-D-gluconate + NAD+ <=> D-Ribulose 5-phosphate + CO2 + NADH + H+ (R10221, EC 1.1.1.343). Catalysed by 6-phosphogluconate dehydrogenase: yqjI, BMWSH_1924, BMWSH_3893, gnd.
(4) D-Ribulose 5-phosphate <=> D-Xylulose 5-phosphate (R01529, EC 5.1.3.1). Catalysed by ribulose-phosphate 3-epimerase: rpe (BMWSH_0994).
(5) From the product of step 3: D-Ribulose 5-phosphate <=> D-Ribose 5-phosphate. D-Ribose 5-phosphate <=> D-Ribulose 5-phosphate (R01056, EC 5.3.1.6). Catalysed by ribose 5-phosphate isomerase A: rpiA (BMWSH_4218).
(6) D-Ribose 5-phosphate + D-Xylulose 5-phosphate <=> Sedoheptulose 7-phosphate + D-Glyceraldehyde 3-phosphate. Sedoheptulose 7-phosphate + D-Glyceraldehyde 3-phosphate <=> D-Ribose 5-phosphate + D-Xylulose 5-phosphate (R01641, EC 2.2.1.1). Catalysed by transketolase: BMWSH_1144, tkt (BMWSH_1923).
(7) Sedoheptulose 7-phosphate + D-Glyceraldehyde 3-phosphate <=> D-Erythrose 4-phosphate + D-Fructose 6-phosphate (R08575, EC 2.2.1.2). Catalysed by transaldolase: ywjH (BMWSH_0107), tal (BMWSH_1925), BMWSH_2912, BMWSH_3399.
(8) D-Erythrose 4-phosphate + D-Xylulose 5-phosphate <=> D-Fructose 6-phosphate + D-Glyceraldehyde 3-phosphate. D-Fructose 6-phosphate + D-Glyceraldehyde 3-phosphate <=> D-Erythrose 4-phosphate + D-Xylulose 5-phosphate (R01067, EC 2.2.1.1). Catalysed by transketolase: BMWSH_1144, tkt.
(9) D-Fructose 6-phosphate <=> alpha-D-Glucose 6-phosphate. alpha-D-Glucose 6-phosphate <=> D-Fructose 6-phosphate (R13199, EC 5.3.1.9). Catalysed by glucose-6-phosphate isomerase: pgi (BMWSH_0336); glucose-6-phosphate isomerase, archaeal: pgiA (BMWSH_3193).
(10) alpha-D-Glucose 6-phosphate <=> beta-D-Glucose 6-phosphate (R02739, EC 5.3.1.9). Catalysed by glucose-6-phosphate isomerase: pgi; glucose-6-phosphate isomerase, archaeal: pgiA.

## Reaction sequence 6
(1) Pyruvate <=> (S)-2-Acetolactate. (S)-2-Acetolactate + CO2 <=> 2 Pyruvate (R00226, EC 2.2.1.6). Catalysed by acetolactate synthase I/II/III large subunit: BMWSH_0551, BMWSH_3499, ilvB (BMWSH_4290), alsS (BMWSH_4459); acetolactate synthase I/III small subunit: ilvH (BMWSH_0552).
(2) (S)-2-Acetolactate <=> 3-Hydroxy-3-methyl-2-oxobutanoic acid (R05071, EC 1.1.1.86). Catalysed by ketol-acid reductoisomerase: ilvC (BMWSH_0553).
(3) 3-Hydroxy-3-methyl-2-oxobutanoic acid => (R)-2,3-Dihydroxy-3-methylbutanoate. (R)-2,3-Dihydroxy-3-methylbutanoate + NADP+ <=> 3-Hydroxy-3-methyl-2-oxobutanoic acid + NADPH + H+ (R04440, EC 1.1.1.86). Catalysed by ketol-acid reductoisomerase: ilvC.
* Alternative to steps 2-3: (S)-2-Acetolactate => (R)-2,3-Dihydroxy-3-methylbutanoate. (R)-2,3-Dihydroxy-3-methylbutanoate + NADP+ <=> (S)-2-Acetolactate + NADPH + H+ (R04439, EC 1.1.1.86). Catalysed by ketol-acid reductoisomerase: ilvC.
(4) (R)-2,3-Dihydroxy-3-methylbutanoate <=> 3-Methyl-2-oxobutanoic acid. (R)-2,3-Dihydroxy-3-methylbutanoate <=> 3-Methyl-2-oxobutanoic acid + H2O (R04441, EC 4.2.1.9). Catalysed by dihydroxy-acid dehydratase: ilvD (BMWSH_2698).
(5) 3-Methyl-2-oxobutanoic acid <=> L-Valine. L-Valine + 2-Oxoglutarate <=> 3-Methyl-2-oxobutanoic acid + L-Glutamate (R01214, EC 2.6.1.42). Catalysed by branched-chain amino acid aminotransferase: ywaA (BMWSH_2692).
(6) New starting compound: 2-Oxobutanoate <=> (S)-2-Aceto-2-hydroxybutanoate. Pyruvate + 2-Oxobutanoate <=> (S)-2-Aceto-2-hydroxybutanoate + CO2 (R08648, EC 2.2.1.6). Catalysed by acetolactate synthase I/II/III large subunit: BMWSH_0551, BMWSH_3499, ilvB, alsS; acetolactate synthase I/III small subunit: ilvH.
(7) (S)-2-Aceto-2-hydroxybutanoate <=> (R)-3-Hydroxy-3-methyl-2-oxopentanoate (R05069, EC 1.1.1.86). Catalysed by ketol-acid reductoisomerase: ilvC.
(8) (R)-3-Hydroxy-3-methyl-2-oxopentanoate => (R)-2,3-Dihydroxy-3-methylpentanoate. (R)-2,3-Dihydroxy-3-methylpentanoate + NADP+ <=> (R)-3-Hydroxy-3-methyl-2-oxopentanoate + NADPH + H+ (R05068, EC 1.1.1.86). Catalysed by ketol-acid reductoisomerase: ilvC.
(9) (R)-2,3-Dihydroxy-3-methylpentanoate <=> (S)-3-Methyl-2-oxopentanoic acid. (R)-2,3-Dihydroxy-3-methylpentanoate <=> (S)-3-Methyl-2-oxopentanoic acid + H2O (R05070, EC 4.2.1.9). Catalysed by dihydroxy-acid dehydratase: ilvD.
(10) (S)-3-Methyl-2-oxopentanoic acid <=> L-Isoleucine. L-Isoleucine + 2-Oxoglutarate <=> (S)-3-Methyl-2-oxopentanoic acid + L-Glutamate (R02199, EC 2.6.1.42). Catalysed by branched-chain amino acid aminotransferase: ywaA.

## Reaction sequence 7
(1) alpha-D-Glucose <=> alpha-D-Glucose 6-phosphate. ATP + alpha-D-Glucose <=> ADP + alpha-D-Glucose 6-phosphate (R01786, EC 2.7.1.2). Catalysed by glucokinase: glcK (BMWSH_0734).
(2) alpha-D-Glucose 6-phosphate <=> D-Fructose 6-phosphate. Reaction R13199 (pgi, pgiA), as in step 9 of reaction sequence 5.
(3) D-Fructose 6-phosphate <=> D-Fructose 1,6-bisphosphate. ATP + D-Fructose 6-phosphate <=> ADP + D-Fructose 1,6-bisphosphate (R00756, EC 2.7.1.11). Catalysed by 6-phosphofructokinase 1: pfkA (BMWSH_1235).
(4) D-Fructose 1,6-bisphosphate <=> Glycerone phosphate + D-Glyceraldehyde 3-phosphate (R01068, EC 4.1.2.13). Catalysed by fructose-bisphosphate aldolase, class II: fbaA (BMWSH_0106).
(5) Glycerone phosphate <=> D-Glyceraldehyde 3-phosphate. D-Glyceraldehyde 3-phosphate <=> Glycerone phosphate (R01015, EC 5.3.1.1). Catalysed by triosephosphate isomerase (TIM): tpiA (BMWSH_0226).
(6) D-Glyceraldehyde 3-phosphate <=> 3-Phospho-D-glyceroyl phosphate. D-Glyceraldehyde 3-phosphate + Orthophosphate + NAD+ <=> 3-Phospho-D-glyceroyl phosphate + NADH + H+ (R01061, EC 1.2.1.12, 1.2.1.59). Catalysed by glyceraldehyde 3-phosphate dehydrogenase (phosphorylating): gapA (BMWSH_0224); glyceraldehyde-3-phosphate dehydrogenase (NAD(P)+) (phosphorylating): gapB (BMWSH_0491). Alternatively: D-Glyceraldehyde 3-phosphate + Orthophosphate + NADP+ <=> 3-Phospho-D-glyceroyl phosphate + NADPH + H+ (R01063, EC 1.2.1.59). Catalysed by glyceraldehyde-3-phosphate dehydrogenase (NAD(P)+) (phosphorylating): gapB.
(7) 3-Phospho-D-glyceroyl phosphate <=> 3-Phospho-D-glycerate. ATP + 3-Phospho-D-glycerate <=> ADP + 3-Phospho-D-glyceroyl phosphate (R01512, EC 2.7.2.3). Catalysed by phosphoglycerate kinase: pgk (BMWSH_0225).
(8) 3-Phospho-D-glycerate <=> 2-Phospho-D-glycerate. 2-Phospho-D-glycerate <=> 3-Phospho-D-glycerate (R01518, EC 5.4.2.11, 5.4.2.12). Catalysed by 2,3-bisphosphoglycerate-dependent phosphoglycerate mutase: gpmA (BMWSH_1407), gpm (BMWSH_4679); 2,3-bisphosphoglycerate-independent phosphoglycerate mutase: pgm (BMWSH_0227).

The pathway described above: Metabolic pathways - Bacillus megaterium WSH-002
KEGG pathway bmh01100
Class: Pathway map
